Glyoxylate and dicarboxylate metabolism in an organism or community that the file does not name
Subsystem of Model Exported from COBRA Toolbox (emilpaulitz/PCM), a genome-scale metabolic model of an organism or community that the file does not name. It holds 8 reactions and 5 genes.

- Isocitrate <=> H2O, water + cis-Aconitate in the chloroplast. isocitrate hydro-lyase (cis-aconitate-forming) (EC 4.2.1.3), encoded by ATN13_2G13780.
- H2O, water + [FA0705] CoA 2:0 [Acetyl coenzyme A] + Oxaloacetate => CoA + H+, proton + Citrate in the chloroplast. acetyl-CoA:oxaloacetate C-acetyltransferase (thioester-hydrolysing) (EC 2.3.3.1, 2.3.3.3, 2.3.3.5, 2.3.3.16), no gene assigned.
- alpha-Ketoglutarate, 2-Oxoglutarate + Glutamine + 2 H+, proton + 2 Reduced ferredoxin => 2 Glutamate + 2 Oxidized ferredoxin in the chloroplast. L-glutamate:ferredoxin oxidoreductase (transaminating) (EC 1.4.7.1), encoded by ATN13_2G40270 or ATN13_5G13020 or ATN13_5G52560.
- Citrate <=> H2O, water + cis-Aconitate in the chloroplast. citrate hydro-lyase (cis-aconitate-forming) (EC 4.2.1.3), encoded by ATN13_2G13780.
- H2O, water + 10-Formyltetrahydrofolate => Formate + H+, proton + 5,6,7,8-Tetrahydrofolate in the chloroplast. 10-formyltetrahydrofolate amidohydrolase (EC 3.5.1.10), no gene assigned. Evidence and GPR from Uniprot or BRENDA
- NADH + Hydroxypyruvate => NAD+ + Glycerate in the chloroplast. D-glycerate:NAD+ 2-oxidoreductase (EC 1.1.1.26, 1.1.1.29, 1.1.1.81), no gene assigned. Imported from aragem model, gpr from Uniprot
- 2 Hydrogen peroxide => 2 H2O, water + O2, oxygen in the chloroplast. hydrogen-peroxide:hydrogen-peroxide oxidoreductase (EC 1.11.1.21, 1.11.1.6), no gene assigned. Imported from aragem model, gpr from Uniprot
- NADPH + Hydroxypyruvate => NADP+ + Glycerate in the chloroplast. D-glycerate:NADP+ 2-oxidoreductase (EC 1.1.1.79, 1.1.1.81), encoded by At1g17650. Imported from aragem model, gpr from Uniprot